One subsystem of Path2Models BMID000000142766, a genome-scale metabolic model of Pseudomonas fluorescens A506: 1 reaction and 1 gene.
The model assigns no subsystems; reactions are grouped by the KEGG pathway of their KEGG reaction, so a group may be only a fragment of its pathway. Arrows are two-way because the pipeline did not curate directions.

1. (1S,2R)-1-C-(indol-3-yl)glycerol 3-phosphate D-glyceraldehyde-3-phosphate-lyase, EC 4.1.2.8, 4.2.1.20
   indole + D-glyceraldehyde 3-phosphate ⇌ (1S,2R)-1-C-(indol-3-yl)glycerol 3-phosphate(2-)  (intracellular)
   Genes: PflA506_0034

Subsystem: Benzoxazinoid biosynthesis